AGORA2 Campylobacter jejuni subsp jejuni 260 94: Xenobiotics metabolism
Organism: Campylobacter jejuni subsp jejuni 260 94
22 reactions and 14 genes.

1. alcophosphamide:NAD+ oxidoreductase (APOR)
   Aldophosphamide + H+ + NADH <=> Alcophosphamide + NAD+  (cytosol)
   Genes: CJJ26094_RS02610

2. 2-carboxybenzaldehyde dehydrogenase (CBZALDDH)
   H2O + NAD+ + o-Formylbenzoic acid <=> 2 H+ + NADH + Phthalate  (cytosol)
   Genes: WP_002853704.1 or CJJ26094_RS06660

3. cyclohexane-1,2-dione acylhydrolase (decyclizing) (CHDAH)
   6-Oxohexanoate + H+ <=> Cyclohexan-1,2-dione + H2O  (cytosol)
   Genes: WP_002853085.1

4. cis-3-Chloro-2-propene-1-ol:NAD+ oxidoreductase (CLPOR)
   cis-3-Chloro-2-propene-1-ol + NAD+ <=> cis-3-Chloroallyl aldehyde + H+ + NADH  (cytosol)
   Genes: CJJ26094_RS02610

5. 5-deoxy-5-fluorocytidine aminohydrolase (DOFCAH)
   5-Deoxy-5-fluorocytidine + H2O + H+ <=> 5-Deoxy-5-fluorouridine + Ammonium  (cytosol)
   Genes: CJJ26094_RS01630

6. formaldehyde:NAD+ oxidoreductase (mycothiol-formylating) (FALDOR)
   formaldehyde + Mycothiol + NAD+ <=> H+ + NADH + S-Formylmycothiol  (cytosol)
   Genes: WP_002853704.1 or CJJ26094_RS06660

7. ATP:5-fluorodeoxyuridine 5-phosphotransferase (FDOUPT)
   5-Fluorodeoxyuridine + ATP <=> 5-Fluorodeoxyuridine monophosphate + ADP  (cytosol)
   Genes: WP_002855392.1

8. 5-fluorouridine monophosphate:diphosphate phospho-alpha-D-ribosyl-transferase (FUMNPRT)
   5-Fluorouracil + H+ + 5-Phospho-alpha-D-ribose 1-diphosphate <=> 5-Fluorouridine monophosphate + Diphosphate  (cytosol)
   Genes: WP_002854619.1 or CJJ26094_RS05130

9. ATP:guanidinoethyyl-methyl-phosphate phosphotransferase (GEMPPT)
   ATP + Guanidinoethyl methyl phosphate <=> ADP + H+ + N-Phosphoguanidinoethyl methyl phosphate  (cytosol)
   Genes: CJJ26094_RS08240

10. Trichloroethanol:NAD+ Oxidoreductase (HMR_7038), EC 1.1.1.1
   Chloral Hydrate + H+ + NADH => Trichloroethanol + H2O + NAD+  (cytosol)
   Genes: CJJ26094_RS02610

11. 4-Hydroxymethylsalicylaldehyde: NAD+ Oxidoreductase (HMSALDOR)
   2-Hydroxy-4-hydroxymethyl-benzaldehyde + H2O + NAD+ <=> 4-Hydroxymethylsalicylate + 2 H+ + NADH  (cytosol)
   Genes: CJJ26094_RS06660 or WP_002853704.1

12. 1-Hydroxy-2-naphthaldehyde: NAD+ Oxidoreductase (HNALDOR)
   1-Hydroxy-2-naphthaldehyde + H2O + NAD+ <=> 1-Hydroxy-2-naphthoate + 2 H+ + NADH  (cytosol)
   Genes: WP_002853704.1 or CJJ26094_RS06660

13. 4-hydroxy-5-phenyltetrahydro-1,3-oxazin-2-one:NAD+ oxidoreductase (HPTHOOR)
   4-Hydroxy-5-phenyltetrahydro-1,3-oxazin-2-one + NAD+ <=> 5-Phenyl-1,3-oxazinane-2,4-dione + H+ + NADH  (cytosol)
   Genes: CJJ26094_RS02610

14. ATP:5-methyldeoxycytidine-5-phosphate phosphotransferase (MDOCPPT)
   ATP + Deoxy-5-methylcytidylate <=> 5-Methyldeoxycytidine diphosphate + ADP  (cytosol)
   Genes: WP_002854049.1

15. 3-Methylsalicylaldehyde: NAD+ Oxidoreductase (MSALDOR)
   H2O + 2-Hydroxy-3-methylbenzaldehyde + NAD+ <=> 3-Methylsalicylate + 2 H+ + NADH  (cytosol)
   Genes: WP_002853704.1 or CJJ26094_RS06660

16. 1-Naphthaldehyde: NAD+ Oxidoreductase (NPTHALDOR)
   1-Naphthaldehyde + H2O + NAD+ <=> alpha-Naphthoic acid + 2 H+ + NADH  (cytosol)
   Genes: CJJ26094_RS06660 or WP_002853704.1

17. 2-Naphthaldehyde: NAD+ Oxidoreductase (NPTHLTOR)
   2-Naphthaldehyde + H2O + NAD+ <=> beta-Naphthoic acid + 2 H+ + NADH  (cytosol)
   Genes: CJJ26094_RS06660 or WP_002853704.1

18. Pentanamide amidohydrolase (PENTAMH)
   H2O + Pentanamide <=> Valeric Acid + Ammonium  (cytosol)
   Genes: WP_002855436.1

19. 2-phenyl-1,3-propanediol monocarbamate:NAD+ oxidoreductase (PPDMCOR)
   2-Phenyl-1,3-propanediol monocarbamate + NAD+ <=> 3-Carbamoyl-2-phenylpropionaldehyde + H+ + NADH  (cytosol)
   Genes: CJJ26094_RS02610

20. trans-3-Chloro-2-propene-1-ol:NAD+ oxidoreductase (TCLPOR)
   NAD+ + trans-3-Chloro-2-propene-1-ol <=> H+ + NADH + trans-3-Chloroallyl aldehyde  (cytosol)
   Genes: CJJ26094_RS02610

21. 6-thioinosine 5-monophosphate:NAD+ oxidoreductase (TIMNPOR)
   6-Thioinosine 5-monophosphate + H2O + NAD+ <=> 6-Thioxanthine 5-monophosphate + H+ + NADH  (cytosol)
   Genes: WP_002852968.1

22. ATP:viomycin O-phosphotransferase (VMCNPT)
   ATP + Viomycin <=> ADP + H+ + O-Phosphoviomycin  (cytosol)
   Genes: WP_002854459.1 or CJJ26094_RS05350